EMBL GEMs Butyrivibrio fibrisolvens DSM 3071: Butanoate metabolism
Organism: Butyrivibrio fibrisolvens DSM 3071
3 reactions and 2 genes.
The model file names no subsystems; reactions are grouped by the subsystem or pathway that their identifiers have in BiGG, VMH, KEGG or MetaCyc, so a group may be only a fragment of its pathway.

1. Butyrate kinase (BUTKr), EC 2.7.2.7
   ATP + Butyrate (n-C4:0) → ADP + Butanoyl phosphate  (cytosol)
   Genes: buk [WP_073388360_1]

2. Phosphate butyryltransferase (PBUTT), EC 2.3.1.19
   Butanoyl-CoA + Phosphate ⇌ CoA + Butanoyl phosphate  (cytosol)
   Genes: ptb [WP_073388358_1]

3. HCO3 equilibration reaction (HCO3E), EC 4.2.1.1
   CO2 + H2O ⇌ H+ + Bicarbonate  (cytosol)
   Genes: none (spontaneous)